Cardiolipin Biosynthesis CL(16:1(9Z)/22:6(4Z,7Z,10Z,13Z,16Z,19Z)/22:6(4Z,7Z,10Z,13Z,16Z,19Z)/18:2(9Z,12Z)) (SMP0078122, PW079138)

Organism: Bos taurus
Category: Metabolite Pathway / Metabolic
Propagated by homology from SMP0027924

Summary:
Cardiolipin (CL) is an important component of the inner mitochondrial membrane where it constitutes about 20% of the total lipid composition. It is essential for the optimal function of numerous enzymes that are involved in mitochondrial energy metabolism. (Wikipedia) Cardiolipin biosynthesis occurs mainly in the mitochondria, but there also exists an alternative synthesis route for CDP-diacylglycerol that takes place in the endoplasmic reticulum. This second route may supplement this pathway. All membrane-localized enzymes are coloured dark green in the image. First, dihydroxyacetone phosphate (or glycerone phosphate) from glycolysis is used by the cytosolic enzyme glycerol-3-phosphate dehydrogenase [NAD(+)] to synthesize sn-glycerol 3-phosphate. Second, the mitochondrial outer membrane enzyme glycerol-3-phosphate acyltransferase esterifies an acyl-group to the sn-1 position of sn-glycerol 3-phosphate to form 1-acyl-sn-glycerol 3-phosphate (lysophosphatidic acid or LPA). Third, the enzyme 1-acyl-sn-glycerol-3-phosphate acyltransferase converts LPA into phosphatidic acid (PA or 1,2-diacyl-sn-glycerol 3-phosphate) by esterifying an acyl-group to the sn-2 position of the glycerol backbone. PA is then transferred to the inner mitochondrial membrane to continue cardiolipin synthesis. Fourth, magnesium-dependent phosphatidate cytidylyltransferase catalyzes the conversion of PA into CDP-diacylglycerol. Fifth, CDP-diacylglycerol--glycerol-3-phosphate 3-phosphatidyltransferase synthesizes phosphatidylglycerophosphate (PGP). Sixth, phosphatidylglycerophosphatase and protein-tyrosine phosphatase dephosphorylates PGP to form phosphatidylglycerol (PG). Last, cardiolipin synthase catalyzes the synthesis of cardiolipin by transferring a phosphatidyl group from a second CDP-diacylglycerol to PG. It requires a divalent metal cation cofactor.

Proteins:
Glycerol-3-phosphate dehydrogenase [NAD(+)], cytoplasmic (GPD1, Q5EA88); Phosphatidate cytidylyltransferase 2 (CDS2, A0JNC1); Dihydroxyacetone phosphate acyltransferase (GNPAT, A4IF87); CDP-diacylglycerol--glycerol-3-phosphate 3-phosphatidyltransferase, mitochondrial (PGS1, Q2KJ28); CRLS1 protein (CRLS1, A5PJS7); Protein tyrosine phosphatase, mitochondrial 1 (PTPMT1, Q2NKZ7); 1-acyl-sn-glycerol-3-phosphate acyltransferase delta (AGPAT4, Q5E9R2)

Metabolites:
CDP-DG(16:1(9Z)/22:6(4Z,7Z,10Z,13Z,16Z,19Z)); CDP-DG(22:6(4Z,7Z,10Z,13Z,16Z,19Z)/18:2(9Z,12Z)); CL(16:1(9Z)/22:6(4Z,7Z,10Z,13Z,16Z,19Z)/22:6(4Z,7Z,10Z,13Z,16Z,19Z)/18:2(9Z,12Z)); Coenzyme A; Cytidine monophosphate; Cytidine triphosphate; Dihydroxyacetone phosphate; Docosahexaenoyl-CoA; Glycerol 3-phosphate; Hydrogen Ion; LPA(16:1(9Z)/0:0); NAD; NADH; PA(16:1(9Z)/22:6(4Z,7Z,10Z,13Z,16Z,19Z)); PG(16:1(9Z)/22:6(4Z,7Z,10Z,13Z,16Z,19Z)); PGP(16:1(9Z)/22:6(4Z,7Z,10Z,13Z,16Z,19Z)); Palmitoleyl-CoA; Phosphate; Pyrophosphate; Water

Steps:
1. NADH + Dihydroxyacetone phosphate + Hydrogen Ion => NAD + Glycerol 3-phosphate; catalysed by Glycerol-3-phosphate dehydrogenase [NAD(+)], cytoplasmic (GPD1)
2. Palmitoleyl-CoA + Glycerol 3-phosphate => Coenzyme A + LPA(16:1(9Z)/0:0); catalysed by Dihydroxyacetone phosphate acyltransferase (GNPAT)
3. Docosahexaenoyl-CoA + LPA(16:1(9Z)/0:0) => Coenzyme A + PA(16:1(9Z)/22:6(4Z,7Z,10Z,13Z,16Z,19Z)); catalysed by 1-acyl-sn-glycerol-3-phosphate acyltransferase delta (AGPAT4)
4. Transport: PA(16:1(9Z)/22:6(4Z,7Z,10Z,13Z,16Z,19Z)) [Mitochondrial Outer Membrane] => PA(16:1(9Z)/22:6(4Z,7Z,10Z,13Z,16Z,19Z)) [Mitochondrial Inner Membrane]
5. PA(16:1(9Z)/22:6(4Z,7Z,10Z,13Z,16Z,19Z)) + Cytidine triphosphate => CDP-DG(16:1(9Z)/22:6(4Z,7Z,10Z,13Z,16Z,19Z)) + Pyrophosphate; catalysed by Phosphatidate cytidylyltransferase 2 (CDS2); EC 2.7.7.41
6. CDP-DG(16:1(9Z)/22:6(4Z,7Z,10Z,13Z,16Z,19Z)) + Glycerol 3-phosphate => PGP(16:1(9Z)/22:6(4Z,7Z,10Z,13Z,16Z,19Z)) + Cytidine monophosphate; catalysed by CDP-diacylglycerol--glycerol-3-phosphate 3-phosphatidyltransferase, mitochondrial (PGS1); EC 2.7.8.5
7. PGP(16:1(9Z)/22:6(4Z,7Z,10Z,13Z,16Z,19Z)) + Water => PG(16:1(9Z)/22:6(4Z,7Z,10Z,13Z,16Z,19Z)) + Phosphate; catalysed by Protein tyrosine phosphatase, mitochondrial 1 (PTPMT1)
8. CDP-DG(22:6(4Z,7Z,10Z,13Z,16Z,19Z)/18:2(9Z,12Z)) + PG(16:1(9Z)/22:6(4Z,7Z,10Z,13Z,16Z,19Z)) => Cytidine monophosphate + CL(16:1(9Z)/22:6(4Z,7Z,10Z,13Z,16Z,19Z)/22:6(4Z,7Z,10Z,13Z,16Z,19Z)/18:2(9Z,12Z)); catalysed by CRLS1 protein (CRLS1)

Linked pathways:
Glycolysis via Dihydroxyacetone phosphate

References:
PMID 22409430, PMID 16305752, PMID 19393038